One subsystem of 2807624.3 (emmamglass/PATHGENN), a genome-scale metabolic model of Staphylococcus sp. SM9054: 16 reactions and 20 genes.
The model file names no subsystems; reactions are grouped by the subsystem or pathway that their identifiers have in BiGG, VMH, KEGG or MetaCyc, so a group may be only a fragment of its pathway.
Identifiers like sau:SA0820 are KEGG genes, often of other species, which seem to stand in for this genome's matching genes.

- Glycerophosphoethanolamine + H2O → Aminoethanol + H+ + Glycerol-3-phosphate in the cytosol. Glycerophosphodiester phosphodiesterase (Glycerophosphoethanolamine) (EC 3.1.4.2, 3.1.4.46), encoded by sau:SA0820 or saun:SAKOR_01042 or sam:MW0204 or bcf:bcf_13095 or sam:MW1663.
- CTP + Glycerol-3-phosphate ⇌ PPi + CDPglycerol in the cytosol. CTP:sn-glycerol-3-phosphate cytidylyltransferase (EC 2.7.7.39), encoded by sau:SA0597.
- FAD + Glycerol-3-phosphate ⇌ Glycerone-phosphate + FADH2 in the cytosol. RXN-6841 (EC 1.1.5.3, 1.1.99.5), encoded by sau:SA1142.
- NAD + Glycerol-3-phosphate ⇌ NADH + H+ + Glycerone-phosphate in the cytosol. 1.1.1.8-RXN (EC 1.1.1.94), encoded by sux:SAEMRSA15_13340.
- NADP + Glycerol-3-phosphate ⇌ NADPH + H+ + Glycerone-phosphate in the cytosol. Glycerol-3-Phosphate Dehydrogenase (Nad(P)+)-(Nadp) (EC 1.1.1.94), encoded by sux:SAEMRSA15_13340.
- Glycerol-3-phosphate + Geranylgeranyl diphosphate → sn-3-O-(Geranylgeranyl)glycerol 1-phosphate + PPi + H+ in the cytosol. Geranylgeranyl Diphosphate:Sn-Glyceryl Phosphate Geranylgeranyltransferase (EC 2.5.1.41), encoded by mez:Mtc_2486.
- CDP-diacylglycerol + Glycerol-3-phosphate ⇌ CMP + H+ + Phosphatidylglycerophosphate in the cytosol. CDPdiacylglycerol:sn-glycerol-3-phosphate 3-phosphatidyltransferase (EC 2.7.8.5), encoded by sau:SA1126.
- Phosphatidylglycerophosphate + H2O ⇌ Phosphate + Phosphatidylglycerol in the cytosol. Phosphatidylglycerophosphate phosphohydrolase (EC 3.1.3.27), encoded by pit:PIN17_A0288.
- Phosphatidylglycerol + H2O ⇌ H+ + Glycerol-3-phosphate + 1,2-Diacyl-sn-glycerol in the cytosol. Phosphatidylglycerol cholinephosphohydrolase (EC 3.1.4.3), encoded by sam:MW1940 or suf:SARLGA251_18220.
- H2O + Phosphatidylethanolamine ⇌ Phosphoethanolamine + H+ + 1,2-Diacyl-sn-glycerol in the cytosol. Phosphatidylethanolamine Ethanolaminephosphohydrolase (EC 3.1.4.3), encoded by sam:MW1940 or suf:SARLGA251_18220.
- 2 Phosphatidylglycerol ⇌ Cardiolipin + Glycerol in the cytosol. cardiolipin synthase (EC 2.7.8.-), encoded by saun:SAKOR_01253 or sau:SA1891.
- H2O + Phosphatidylethanolamine ⇌ H+ + Aminoethanol + 1,2-diacyl-sn-glycerol 3-phosphate in the cytosol. Phosphatidylethanolamine phosphatidohydrolase (EC 3.1.4.4), encoded by tbd:Tbd_1474.
- CTP + 1,2-diacyl-sn-glycerol 3-phosphate ⇌ PPi + CDP-diacylglycerol in the cytosol. CTP:phosphatidate cytidyltransferase (EC 2.7.7.41), encoded by sau:SA1104.
- Lecithin + H2O ⇌ H+ + Choline + 1,2-diacyl-sn-glycerol 3-phosphate in the cytosol. Phosphatidylcholine phosphatidohydrolase (EC 3.1.4.4), encoded by tbd:Tbd_1474.
- Glycerophosphocholine + H2O → Choline + H+ + Glycerol-3-phosphate in the cytosol. Sn-Glycero-3-Phosphocholine Glycerophosphohydrolase (EC 3.1.4.2, 3.1.4.46), encoded by sau:SA0820 or saun:SAKOR_01042 or sam:MW0204 or bcf:bcf_13095 or sam:MW1663.
- ps_BS + H+ ⇌ Phosphatidylethanolamine + CO2 in the cytosol. Phsophatidyl-L-serine carboxy-lyase (EC 4.1.1.65), encoded by tth:TT_C0815 or lbl:LBL_1850 or laj:A0128_11655.

Subsystem: Glycerophospholipid metabolism